One subsystem of SRR9220675.asm1 (Gibbons-Lab/2021_microbiome_course_data), a genome-scale metabolic model of an organism or community that the file does not name: 6 reactions and 1 gene.
The model file names no subsystems; reactions are grouped by the subsystem or pathway that their identifiers have in BiGG, VMH, KEGG or MetaCyc, so a group may be only a fragment of its pathway.

1. Dehydroshikimate dehydratase, EC 4.2.1.118
   3-Dehydroshikimate => 3,4-Dihydroxybenzoate + H2O  (cytosol)

2. Protocatechuate 3 4 dioxygenase, EC 1.13.11.3
   3,4-Dihydroxybenzoate + O2 => Cis,cis-Butadiene-1,2,4-tricarboxylate + 2 H+  (cytosol)

3. 3 carboxy cis cis muconate cycloisomerase, EC 5.5.1.2
   Cis,cis-Butadiene-1,2,4-tricarboxylate + H+ => 4-Carboxymuconolactone  (cytosol)

4. 4-CARBOXYMUCONOLACTONE-DECARBOXYLASE-RXN, EC 4.1.1.44
   4-Carboxymuconolactone + H+ => 5-Oxo-4,5-dihydrofuran-2-acetate + CO2  (cytosol)
   Genes: k141_18_8

5. 3-oxoadipate enol-lactone hydrolase, EC 3.1.1.24
   5-Oxo-4,5-dihydrofuran-2-acetate + H2O => 3-Oxoadipate + H+  (cytosol)

6. 3-oxoadipate CoA-transferase, EC 2.8.3.6
   3-Oxoadipate + Succinyl-CoA => 3-Oxoadipyl-CoA + Succinate  (cytosol)

Subsystem: Aromatic Compounds Degradation, B Ketoadipate pathway